Tryptophan metabolism in an organism or community that the file does not name
Subsystem of Model Exported from COBRA Toolbox (qLSLab/integrate), a genome-scale metabolic model of an organism or community that the file does not name. It holds 13 reactions and 9 genes.
The model file names no subsystems; reactions are grouped by the subsystem or pathway that their identifiers have in BiGG, VMH, KEGG or MetaCyc, so a group may be only a fragment of its pathway.

- NADm + 3hydroxybutanoylCoAm => NADHm + Hm + acetoAcCoAm in the mitochondrion. 3-Hydroxybutanoyl-CoA:NAD+ oxidoreductase, mitochondria (EC 1.1.1.35), no gene assigned.
- CoAm + acetoAcCoAm => 2 acetylCoAm in the mitochondrion. mACAT_backward (EC 2.3.1.9), encoded by HGNC:93 or (HGNC:4801 and HGNC:4803).
- Hm + FADm + glutarylCoAm => CO2m + FADH2m + crotonylCoAm in the mitochondrion. Glutaryl-CoA dehydrogenase (mitochondria) (EC 1.3.8.6, 1.3.99.7), encoded by HGNC:4189.
- O2c + tryptophanc => NformylLkynureninec in the cytoplasm. L Tryptophanoxygen 2 3 oxidoreductase  decyclizing (EC 1.13.11.11, 1.13.11.52), no gene assigned.
- H2Oc + NformylLkynureninec => Hc + formatec + Lkynureninec in the cytoplasm. N Formyl L kynurenine amidohydrolase (EC 3.5.1.9), no gene assigned.
- H2Oc + Lkynureninec => Hc + alaninec + anthc in the cytoplasm. Kynureninase (EC 3.7.1.3), encoded by HGNC:6469.
- Hc + NADPHc + O2c + Lkynureninec => H2Oc + NADPc + 3hydroxyLkynureninec in the cytoplasm. Kynurenine 3 monooxygenase (EC 1.14.13.9), encoded by HGNC:6381.
- H2Oc + 3hydroxyLkynureninec => alaninec + 3hydroxyanthranilatec in the cytoplasm. 3 Hydroxy L kynurenine hydrolase (EC 3.7.1.3), encoded by HGNC:6469.
- O2c + 3hydroxyanthranilatec => Hc + cmusac in the cytoplasm. 3 hydroxyanthranilate 3 4 dioxygenase (EC 1.13.11.6), encoded by HGNC:4796. Closed in the default model.
- Hc + cmusac => CO2c + 2aminomuconate6semialdehydec in the cytoplasm. Picolinic acid decarboxylase (EC 4.1.1.45), encoded by HGNC:19288.
- NADc + H2Oc + 2aminomuconate6semialdehydec => NADHc + 2 Hc + 2aminomuconatec in the cytoplasm. AM6SADH (EC 1.2.1.32), no gene assigned.
- Hc + H2Oc + NADPHc + 2aminomuconatec => NADPc + NH3c + 2oxoadipatec in the cytoplasm. 2-aminomuconate reductase (EC 1.5.1.-), no gene assigned.
- AKGm [mitochondrion] + 2oxoadipatec [cytoplasm] => AKGc [cytoplasm] + 2oxoadipatem [mitochondrion]. Transport2Oxoadp, encoded by HGNC:14411.